Model Exported from COBRA Toolbox (hongzhonglu/yeast_GEM_multi_omics_analysis): Ubiquinone and other terpenoid-quinone biosynthesis
Organism: Saccharomyces cerevisiae S288C
5 reactions and 4 genes.

1. 3-hexaprenyl-4,5-dihydroxybenzoate hydroxylase
   3-hexaprenyl-4-hydroxybenzoic acid + 0.5 oxygen => 3-hexaprenyl-4,5-dihydroxybenzoic acid  (cytoplasm)
   Genes: YAH1 or ARH1

2. 3-hexaprenyl-4-hydroxy-5-methoxybenzoate decarboxylase
   3-hexaprenyl-4-hydroxy-5-methoxybenzoic acid + H+ => 2-hexaprenyl-6-methoxyphenol + CO2  (cytoplasm)
   Genes: PAD1 and FDC1

3. 4-hydroxybenzoate formation
   4-hydroxybenzoyl-CoA + H2O => 4-hydroxybenzoate + CoA + H+  (cytoplasm)

4. geranylgeranyltranstransferase
   geranylgeranyl diphosphate + isopentenyl diphosphate => diphosphate + pentaprenyl diphosphate  (cytoplasm)

5. chorismate pyruvate lyase
   chorismate => 4-hydroxybenzoate + pyruvate  (cytoplasm)